Phenylalanine metabolism - Helicobacter pylori Rif1
KEGG pathway her00360
Organism: Helicobacter pylori Rif1 (Prokaryotes > Bacteria > Campylobacterota > Helicobacter)
The steps and any description are KEGG's general ones. This genome's genes are matched to them by orthology.
Class: Metabolism > Amino acid metabolism

Reactions
Phenylpyruvate <=> L-Phenylalanine. L-Phenylalanine + 2-Oxoglutarate <=> Phenylpyruvate + L-Glutamate (R00694, EC 2.6.1.1). Catalysed by aspartate aminotransferase: C695_03480.
D-Phenylalanine => Phenylpyruvate. D-Phenylalanine + H2O + Quinone <=> Phenylpyruvate + Ammonia + Hydroquinone (R01374, EC 1.4.5.1). Catalysed by D-amino-acid dehydrogenase: C695_04855.
2-Phenylacetamide => Phenylacetic acid. 2-Phenylacetamide + H2O <=> Phenylacetic acid + Ammonia (R02540, EC 3.5.1.4). Catalysed by amidase: amiE (C695_01480).
